Carbon fixation pathways in prokaryotes - Taylorella equigenitalis ATCC 35865
KEGG pathway tea00720
Organism: Taylorella equigenitalis ATCC 35865 (Prokaryotes > Bacteria > Betaproteobacteria > Taylorella)
Derived from the reference map by orthology, which does not show that the pathway is active here.
Class: Metabolism > Energy metabolism

Carbon fixation is an important pathway for autotrophs living in various environments. Plants and cyanobacteria fix CO2 as organic compounds using solar energy mainly by the reductive pentose phosphate cycle (also called Calvin cycle, Calvin-Benson cycle, or Calvin-Benson-Bassham cycle). There are, at least, five additional carbon fixation pathways known to exist in autotrophic bacteria and archaea, which differ in reducing compounds, energy source, and oxygen sensitivity of enzymes. (i) The reductive citric acid cycle (Arnon-Buchanan cycle) is found in microaerophiles and anaerobes, such as green sulfur bacteria. In one complete turn of this cycle, four molecules of CO2 are fixed by the enzymes that are sensitive to oxygen, resulting in the production of one molecule of oxaloacetate, which is itself an intermediate of the cycle. (ii) The reductive acetyl-CoA pathway (Wood-Ljungdahl pathway) is found in strictly anaerobic bacteria and archaea (Proteobacteria, Planctomycetes, Spirochaetes, and Euryarchaeota), some of which are methane-forming. A bifunctional enzyme, carbon monoxide dehydrogenase/acetyl-CoA synthase, catalyzes the reactions from CO2 to CO and from CO2 to a methyl group, and then to generate acetyl-CoA. (iii) The 3-hydroxypropionate bicycle is found in some green non-sulphur bacteria of the family Chloroflexaceae. In one complete turn of this bicycle, three molecules of bicarbonate are converted into one molecule of pyruvate. In addition, this bicycle provides the secondary benefit of useful intermediates for biosynthesis: acetyl-CoA, glyoxylate, and succinyl-CoA. (iv) The hydroxypropionate-hydroxybutyrate cycle is found in aerobic Crenarchaeota, Acidianus, Metallosphaera, and Sulfolobales. Some of the intermediates and the carboxylation reactions are the same as in the 3-hydroxypropionate bicycle. One complete turn of this cycle generates two molecules of acetyl-CoA, one of which is reutilized in the the cycle and the other is removed for cell material biosynthesis. (v) The dicarboxylate-hydroxybutyrate cycle was named after its intermediates: succinate (a kind of dicarboxylate) and hydroxybutyrate. This cycle has been found only in Ignicoccus hospitals, a strictly anaerobic hyperthermophilic archaea. Recent genome study suggests that this cycle may exist in Desulfurococcales (to which Ignicoccus belongs) and Thermoproteales (a taxon close to the origin of archaea). The first half of the cycle, from acetyl-CoA to succinate-CoA, corresponds to the reductive citric acid cycle and the latter half of the cycle, from succinate-CoA to two molecules of acetyl-CoA, corresponds to the hydroxypropionate-hydroxybutyrate cycle.

Reductive citrate cycle (Arnon-Buchanan cycle) (module M00173, partly present):
(1) Acetyl-CoA => Pyruvate. Reaction R01196 or R10866. No gene is listed for this step.
(2) Pyruvate => Phosphoenolpyruvate. ATP + Pyruvate + H2O <=> AMP + Phosphoenolpyruvate + Orthophosphate (R00199, EC 2.7.9.2). Catalysed by pyruvate, water dikinase: pps (KUI_0812).
(3) Phosphoenolpyruvate => Oxaloacetate. Reaction R00345. No gene is listed for this step.
(4) Oxaloacetate => (S)-Malate. (S)-Malate + NAD+ <=> Oxaloacetate + NADH + H+ (R00342, EC 1.1.1.37). Catalysed by malate dehydrogenase: KUI_0978.
(5) (S)-Malate <=> Fumarate. (S)-Malate <=> Fumarate + H2O (R01082, EC 4.2.1.2). Catalysed by fumarate hydratase, class I: fumA (KUI_0429).
(6) Fumarate <=> Succinate. Quinone + Succinate <=> Hydroquinone + Fumarate (R02164, EC 1.3.5.1). Catalysed by succinate dehydrogenase flavoprotein subunit: sdhA (KUI_0975); succinate dehydrogenase iron-sulfur subunit: sdhB (KUI_0974); succinate dehydrogenase cytochrome b subunit: sdhC (KUI_0977); succinate dehydrogenase membrane anchor subunit: sdhD (KUI_0976).
(7) Succinate => Succinyl-CoA. ATP + Succinate + CoA <=> ADP + Orthophosphate + Succinyl-CoA (R00405, EC 6.2.1.5). Catalysed by succinyl-CoA synthetase alpha subunit: sucD (KUI_0935); succinyl-CoA synthetase beta subunit: sucCD (KUI_0936).
(8) Succinyl-CoA => 2-Oxoglutarate. Reaction R01197. No gene is listed for this step.
(9) 2-Oxoglutarate => Isocitrate. Isocitrate + NADP+ <=> 2-Oxoglutarate + CO2 + NADPH + H+ (R00267, EC 1.1.1.42). Catalysed by isocitrate dehydrogenase: icd (KUI_0425).
(10) Isocitrate => cis-Aconitate. Isocitrate <=> cis-Aconitate + H2O (R01900, EC 4.2.1.3). Catalysed by aconitate hydratase 2 / 2-methylisocitrate dehydratase: acnB (KUI_0614).
(11) cis-Aconitate => Citrate. Citrate <=> cis-Aconitate + H2O (R01325, EC 4.2.1.3). Catalysed by aconitate hydratase 2 / 2-methylisocitrate dehydratase: acnB.
(12) Citrate => (3S)-Citryl-CoA. Reaction R01322. No gene is listed for this step.
(13) (3S)-Citryl-CoA => Oxaloacetate + Acetyl-CoA. Reaction R00354. No gene is listed for this step.

Further reactions:
  Acetyl-CoA => Malonyl-CoA. ATP + Acetyl-CoA + HCO3- <=> ADP + Orthophosphate + Malonyl-CoA (R00742, EC 6.4.1.2). Catalysed by acetyl-CoA carboxylase, biotin carboxylase subunit: KUI_1397; acetyl-CoA carboxylase carboxyl transferase subunit alpha: accA (KUI_0598); acetyl-CoA carboxylase carboxyl transferase subunit beta: accD (KUI_0488); acetyl-CoA carboxylase biotin carboxyl carrier protein: fabE (KUI_1398).
  10-Formyltetrahydrofolate => 5,10-Methenyltetrahydrofolate. 5,10-Methenyltetrahydrofolate + H2O <=> 10-Formyltetrahydrofolate + H+ (R01655, EC 3.5.4.9). Catalysed by methylenetetrahydrofolate dehydrogenase (NADP+) / methenyltetrahydrofolate cyclohydrolase: folD (KUI_0778).
  5,10-Methenyltetrahydrofolate => 5,10-Methylenetetrahydrofolate. 5,10-Methylenetetrahydrofolate + NADP+ <=> 5,10-Methenyltetrahydrofolate + NADPH (R01220, EC 1.5.1.5). Catalysed by methylenetetrahydrofolate dehydrogenase (NADP+) / methenyltetrahydrofolate cyclohydrolase: folD.
  Acetate => Acetyl-CoA. ATP + Acetate + CoA <=> AMP + Diphosphate + Acetyl-CoA (R00235, EC 6.2.1.1). Catalysed by acetyl-CoA synthetase: KUI_0580.
